# D-Amino acid metabolism - Klebsiella variicola KP5-1
KEGG pathway kpk00470
Organism: Klebsiella variicola KP5-1 (Prokaryotes > Bacteria > Enterobacteria > Klebsiella)
Derived from the reference map by orthology, which does not show that the pathway is active here.
Class: Metabolism > Metabolism of other amino acids

[Hydroxyproline degradation, trans-4-hydroxy-L-proline => 2-oxoglutarate (module M00948, partly present)]
1. Hydroxyproline <=> cis-4-Hydroxy-D-proline (R03296, EC 5.1.1.8). Catalysed by 4-hydroxyproline epimerase: A593_14025.
2. cis-4-Hydroxy-D-proline => 1-Pyrroline-4-hydroxy-2-carboxylate. cis-4-Hydroxy-D-proline + Acceptor <=> 1-Pyrroline-4-hydroxy-2-carboxylate + Reduced acceptor (R11428, EC 1.5.99.-). Catalysed by D-hydroxyproline dehydrogenase subunit beta: A593_14020; D-hydroxyproline dehydrogenase subunit gamma: A593_14015.
3. 1-Pyrroline-4-hydroxy-2-carboxylate => 2,5-Dioxopentanoate. 1-Pyrroline-4-hydroxy-2-carboxylate + H2O <=> 2,5-Dioxopentanoate + Ammonia (R02280, EC 3.5.4.22). Catalysed by 1-pyrroline-4-hydroxy-2-carboxylate deaminase: A593_14035.
4. 2,5-Dioxopentanoate => 2-Oxoglutarate. 2,5-Dioxopentanoate + NADP+ + H2O <=> 2-Oxoglutarate + NADPH + H+ (R00264, EC 1.2.1.26). Catalysed by 2,5-dioxopentanoate dehydrogenase: A593_14040.

[Further reactions]
L-Arginine <=> D-Arginine (R00567, EC 5.1.1.10). Catalysed by amino-acid racemase: A593_06405.
L-Alanine <=> D-Alanine (R00401, EC 5.1.1.1). Catalysed by alanine racemase: alr (A593_12280), A593_01150.
D-Alanine => D-Alanyl-D-alanine. ATP + 2 D-Alanine <=> ADP + Orthophosphate + D-Alanyl-D-alanine (R01150, EC 6.3.2.4). Catalysed by D-alanine-D-alanine ligase: A593_15995, ddl (A593_14885).
L-Glutamine <=> D-Glutamine (R00579, EC 5.1.1.10). Catalysed by amino-acid racemase: A593_06405.
D-Glutamine => D-Glutamate. D-Glutamine + H2O <=> D-Glutamate + Ammonia (R01579, EC 3.5.1.2). Catalysed by glutaminase: A593_22870.
D-Glutamate => UDP-N-acetylmuramoyl-L-alanyl-D-glutamate. ATP + UDP-N-acetylmuramoyl-L-alanine + D-Glutamate <=> ADP + Orthophosphate + UDP-N-acetylmuramoyl-L-alanyl-D-glutamate (R02783, EC 6.3.2.9). Catalysed by UDP-N-acetylmuramoylalanine--D-glutamate ligase: murD (A593_14865).
N-Acetyl-D-glutamate <=> N-Acetyl-L-glutamate (R13097, EC 5.1.1.25). Catalysed by L-Ala-D/L-Glu epimerase / N-acetyl-D-glutamate racemase: A593_21305, A593_20500.
L-Glutamate <=> D-Glutamate (R00260, EC 5.1.1.3). Catalysed by glutamate racemase: A593_11405.
L-Serine <=> D-Serine (R00589, EC 5.1.1.10). Catalysed by amino-acid racemase: A593_06405.
D-Serine <=> Pyruvate. D-Serine <=> Pyruvate + Ammonia (R00221, EC 4.3.1.18). Catalysed by D-serine dehydratase: A593_10610.
L-Ornithine <=> D-Ornithine (R00672, EC 5.1.1.10). Catalysed by amino-acid racemase: A593_06405.
D-Phenylalanine => Phenylpyruvate. D-Phenylalanine + H2O + Quinone <=> Phenylpyruvate + Ammonia + Hydroquinone (R01374, EC 1.4.5.1). Catalysed by D-amino-acid dehydrogenase: A593_00430, A593_01155.
L-Cysteine <=> D-Cysteine (R00903, EC 5.1.1.10). Catalysed by amino-acid racemase: A593_06405.
D-Cysteine => Pyruvate. D-Cysteine + H2O <=> Hydrogen sulfide + Ammonia + Pyruvate (R01874, EC 4.4.1.15). Catalysed by D-cysteine desulfhydrase: A593_01730.
LL-2,6-Diaminoheptanedioate <=> meso-2,6-Diaminoheptanedioate (R02735, EC 5.1.1.7). Catalysed by diaminopimelate epimerase: A593_24385, dapF (A593_11650).
meso-2,6-Diaminoheptanedioate => L-Lysine. meso-2,6-Diaminoheptanedioate <=> L-Lysine + CO2 (R00451, EC 4.1.1.20). Catalysed by diaminopimelate decarboxylase: A593_06395.
L-Lysine <=> D-Lysine (R00460, EC 5.1.1.10). Catalysed by amino-acid racemase: A593_06405.

[Compounds on the reference map, across all species]
Pyruvate; L-Glutamate; 2-Oxoglutarate; Oxaloacetate; Glycine; L-Alanine; L-Lysine; L-Aspartate; L-Arginine; L-Glutamine; L-Serine; L-Methionine; L-Ornithine; L-Phenylalanine; Acetaldehyde; L-Cysteine; D-Alanine; Putrescine; L-Histidine; L-Proline; Phenylpyruvate; L-Threonine; D-Glutamate; D-Aspartate; 5-Aminopentanoate; 2,5-Dioxopentanoate; D-Ornithine; N-Acetyl-L-glutamate; LL-2,6-Diaminoheptanedioate; meso-2,6-Diaminoheptanedioate; UDP-N-acetylmuramoyl-L-alanyl-D-glutamate; D-Lysine; D-Serine; D-Proline; D-Arginine; D-Cysteine; D-Glutamine; D-Threonine; D-Methionine; D-Alanyl-D-alanine; 5-Amino-2-oxopentanoic acid; Hydroxyproline; 4-Methylthio-2-oxobutanoic acid; Bacitracin; Cadaverine; D-Lombricine; 5-Oxo-D-proline; D-Phenylalanine; N-Phospho-D-lombricine; 6-Amino-2-oxohexanoate; 2-Amino-4-oxopentanoic acid; cis-4-Hydroxy-D-proline; 1-Pyrroline-2-carboxylate; 5-Guanidino-2-oxopentanoate; 5-D-Glutamyl-D-glutamyl-peptide; (2R,4S)-2,4-Diaminopentanoate; O-D-Alanyl-poly(ribitol phosphate); 1-Pyrroline-4-hydroxy-2-carboxylate; D-Alanyl-alanyl-poly(glycerolphosphate); (2R,5S)-2,5-Diaminohexanoate; N-Acetyl-D-phenylalanine; 2-Amino-5-oxohexanoate; Linatine; 2-Oxo-4-hydroxy-5-aminovalerate; Pyrrole-2-carboxylate; D-Histidine; Staphylopine; (2S)-2-Amino-4-{[(1R)-1-carboxy-2-(1H-imidazol-4-yl)ethyl]amino}butanoate; N-Acetyl-D-glutamate

[Related pathways]
Glycolysis / Gluconeogenesis; Citrate cycle (TCA cycle); Alanine, aspartate and glutamate metabolism; Glycine, serine and threonine metabolism; Cysteine and methionine metabolism; Lysine biosynthesis; Lysine degradation; Arginine and proline metabolism; Histidine metabolism; Phenylalanine metabolism; Peptidoglycan biosynthesis; Pyruvate metabolism
